Styrene degradation in Prosthecochloris aestuarii (strain DSM 271 / SK 413)
Subsystem of Path2Models BMID000000140547, a genome-scale metabolic model of Prosthecochloris aestuarii (strain DSM 271 / SK 413). It holds 1 reaction and 1 gene.
The model assigns no subsystems; reactions are grouped by the KEGG pathway of their KEGG reaction, so a group may be only a fragment of its pathway. Arrows are two-way because the pipeline did not curate directions.

- H2O + 4-fumarylacetoacetate(2-) ⇌ H(+) + acetoacetate + fumarate(2-) in the intracellular. 4-fumarylacetoacetate fumarylhydrolase (EC 3.7.1.2), encoded by MetaCyc_GHUT_1075_MONOMER.